A KEGG organism pathway
Organism: Rhodococcus sp. M8-33 (Prokaryotes > Bacteria > Actinomycetota > Rhodococcus)
The steps and any description are KEGG's general ones. This genome's genes are matched to them by orthology.
Only part of this genome's gene assignments is listed here.

[Genes]
ligA (QWW98_06195): DNA ligase (NAD+) [K01972; EC 6.5.1.2]
polA (QWW98_04375): DNA polymerase I [K02335; EC 2.7.7.7]
QWW98_06650: ATP-dependent DNA helicase UvrD2 [K03657; EC 5.6.2.4]
uvrA (QWW98_04085): excinuclease ABC subunit A [K03701]
uvrB (QWW98_04290): excinuclease ABC subunit B [K03702]
uvrC (QWW98_02890): excinuclease ABC subunit C [K03703]
mfd (QWW98_24970): transcription-repair coupling factor (superfamily II helicase) [K03723; EC 5.6.2.4]

The pathway described above: Nucleotide excision repair - Rhodococcus sp. M8-33
KEGG pathway rhoq03420
Class: Genetic Information Processing > Replication and repair
